One subsystem of AGORA 1.03 Gemella sanguinis M325, a genome-scale metabolic model of Gemella sanguinis M325: 5 reactions and 5 genes.

1. Ferroxidase, EC 1.16.3.1
   4 Fe2+ + 4 H+ + O2 -> 4 Fe3+ + 2 H2O  (cytosol)
   Genes: g.2335.peg.595

2. flavin reductase (NAD), EC 1.5.1.36, 1.5.1.41
   H+ + NADH + Riboflavin -> NAD+ + Reduced riboflavin  (cytosol)
   Genes: g.2335.peg.1541

3. GTP diphosphokinase, EC 2.7.6.5
   ATP + GTP -> AMP + Guanosine 3-diphosphate 5-triphosphate + H+  (cytosol)
   Genes: ((g.2335.peg.794)) or ((g.2335.peg.1403))

4. Riboflavin Kinase, EC 2.7.1.26
   ATP + Riboflavin -> ADP + FMN + H+  (cytosol)
   Genes: 562983.3.peg.960

5. FMN Adenylyltransferase, EC 2.7.7.2
   ATP + FMN + H+ -> FAD + Diphosphate  (cytosol)
   Genes: 562983.3.peg.960

Subsystem: Vitamin B2 metabolism